AGORA2 Escherichia coli 5 2239: Geraniol degradation
Organism: Escherichia coli 5 2239
4 reactions and 8 genes.

- Geranyl diphosphate + H2O ⇌ (3R)-Linalool + Diphosphate in the cytosol. geranyl-diphosphate diphosphate-lyase [(3R)-linalool-forming], encoded by WP_000424181.1 or BD27_RS07140.
- H2O + NAD+ + trans-Citral ⇌ Geranic acid + 2 H+ + NADH in the cytosol. geranial:NAD+ oxidoreductase, encoded by WP_000799956.1 or BD27_RS22760.
- 3-Hydroxy-5-methylhex-4-enoyl-CoA + NAD+ ⇌ 5-Methyl-3-oxo-4-hexenoyl-CoA + H+ + NADH in the cytosol. 3-hydroxy-5-methylhex-4-enoyl-CoA:NAD+ oxidoreductase, encoded by BD27_RS17260 or BD27_RS25395.
- 3-Hydroxy-3-(4-methylpent-3-en-1-yl)glutaryl-CoA ⇌ 7-Methyl-3-oxo-6-octenoyl-CoA + Acetate in the cytosol. 3-hydroxy-3-(4-methylpent-3-en-1-yl)glutaryl-CoA acetate-lyase, encoded by BD27_RS21795 or WP_000224714.1.